EMBL GEMs Micromonospora aurantiaca ATCC 27029: Pentose and glucuronate interconversions
Organism: Micromonospora aurantiaca ATCC 27029
4 reactions and 4 genes.
The model file names no subsystems; reactions are grouped by the subsystem or pathway that their identifiers have in BiGG, VMH, KEGG or MetaCyc, so a group may be only a fragment of its pathway.

- 2 H2O + Alpha-L-Arabinan (3 subunits) -> 3 L-Arabinose in the extracellular space. Alpha-N-arabinofuranosidase, encoded by WP_013286165.1.
- H+ [extracellular space] + Ribitol [extracellular space] -> H+ [cytosol] + Ribitol [cytosol]. Ribitol transport in via proton symporter, no gene assigned.
- NAD+ + Ribitol <-> H+ + NADH + D-Ribulose in the cytosol. Ribitol dehydrogenase (EC 1.1.1.56), encoded by WP_013286415.1 or WP_013287291.1.
- ATP + D-Ribulose -> ADP + H+ + D-Ribulose 5-phosphate in the cytosol. RBK Dr (EC 2.7.1.16, 2.7.1.47), encoded by WP_013286829.1.

Genes: WP_013286165.1, WP_013286829.1, WP_013286415.1, WP_013287291.1